A KEGG organism pathway
Organism: Caproicibacterium sp. BJN0003
Genes are placed on KEGG's reference pathway by orthology. The organism may not use every step.
Only part of this genome's gene assignments is listed here.

Reactions
* Orotate + 5-Phospho-alpha-D-ribose 1-diphosphate => Orotidine 5'-phosphate. Orotidine 5'-phosphate + Diphosphate <=> Orotate + 5-Phospho-alpha-D-ribose 1-diphosphate (R01870, EC 2.4.2.10). Catalysed by orotate phosphoribosyltransferase: pyrE (OP489_05070).

Name of this pathway: Biosynthesis of cofactors - Caproicibacterium sp. BJN0003
KEGG pathway cabj01240
Class: Pathway map
